One subsystem of AGORA2 Helicobacter pylori Hp H 27, a genome-scale metabolic model of Helicobacter pylori Hp H 27, version 2.01: 126 reactions and 109 genes.
Reactions are grouped by the subsystem they have in other AGORA2 strains.

- ATP + H2O → ADP + H+ + phosphate in the cytoplasm. Demand for ATP, Cytosolic, no gene assigned. MetaNetX MNXR892.
- → DNA replication in the cytoplasm. DNA replication, encoded by unknown genes and AYS45_RS05495 and unknown genes and (WP_001153775.1 or AYS45_RS06325) and unknown genes and AYS45_RS06400 and unknown gene and AYS45_RS00625 and (WP_000482432.1 or AYS45_RS03440) and (AYS45_RS01590 or AYS45_RS02710 or WP_001066140.1 or WP_000681406.1 or AYS45_RS02700) and AYS45_RS05915 and unknown gene and (AYS45_RS05500 or WP_001181986.1) and AYS45_RS00270 and unknown genes and (AYS45_RS07775 or AYS45_RS07770 or AYS45_RS01075 or WP_000601536.1 or WP_000694776.1) and AYS45_RS02325.
- → Protein biosynthesis in the cytoplasm. Protein biosynthesis, encoded by AYS45_RS03465 and AYS45_RS03160 and AYS45_RS06135 and AYS45_RS05595 and unknown genes and AYS45_RS07615 and AYS45_RS03070 and AYS45_RS03435 and AYS45_RS03200 and AYS45_RS03105 and AYS45_RS03955 and AYS45_RS01385 and AYS45_RS02045 and AYS45_RS04580 and AYS45_RS03165 and AYS45_RS03725 and AYS45_RS03730 and AYS45_RS05450 and AYS45_RS01685 and AYS45_RS00380 and AYS45_RS06985 and AYS45_RS03115 and AYS45_RS03760 and AYS45_RS03130 and AYS45_RS07660 and AYS45_RS03080 and AYS45_RS06695 and AYS45_RS00795 and AYS45_RS01670 and AYS45_RS03135 and AYS45_RS01415 and AYS45_RS03700 and AYS45_RS03975 and AYS45_RS03675 and AYS45_RS00200 and AYS45_RS03195 and (WP_025445083.1 or AYS45_RS06450) and AYS45_RS07250 and AYS45_RS01680 and AYS45_RS03400 and AYS45_RS02480 and AYS45_RS03110 and AYS45_RS03075 and AYS45_RS05925 and AYS45_RS03945 and AYS45_RS02405 and AYS45_RS00830 and AYS45_RS03210 and AYS45_RS03710 and AYS45_RS04685 and AYS45_RS03090 and AYS45_RS03190 and AYS45_RS05650 and AYS45_RS05135 and AYS45_RS00075 and AYS45_RS03705 and AYS45_RS07675 and AYS45_RS03145 and AYS45_RS03100 and AYS45_RS05360 and AYS45_RS01420 and AYS45_RS03120 and AYS45_RS03445 and (AYS45_RS04000 or WP_001223539.1) and AYS45_RS02400 and AYS45_RS05555 and AYS45_RS03140 and AYS45_RS03085 and unknown gene and AYS45_RS03095 and AYS45_RS03150 and AYS45_RS04585 and AYS45_RS03155 and AYS45_RS03125 and AYS45_RS03185 and AYS45_RS01955.
- → RNA transcription in the cytoplasm. RNA transcription, encoded by (AYS45_RS01440 or WP_000725916.1) and AYS45_RS06040 and AYS45_RS03720 and (WP_001861782.1 or AYS45_RS06155) and AYS45_RS03205 and unknown gene and AYS45_RS03720 and unknown gene and (AYS45_RS00205 or WP_001112463.1) and unknown genes and AYS45_RS00545 and AYS45_RS03970.
Boundary reactions, cytoplasm, leaves the system: 4-Hydroxy-benzyl alcohol; 5-deoxyribose; 5-Methylthio-D-ribose; S-Adenosyl-4-methylthio-2-oxobutanoate; Sodium; Biotin; 5-Deoxyadenosine; L-homocysteine.
Boundary reactions, cytoplasm, both ways: 4,5-dihydroxy-2,3-pentanedione; Produced biomass; Sulfur.
Boundary reactions, extracellular, both ways: 7-Aminoclonazepam; chenodeoxycholate; Acetoacetate; Adenine; Adenosylcobalamin; 2-Oxoglutarate; L-alanine; L-alanyl-L-aspartate; L-alanyl-L-glutamine; L-alanyl-L-glutamate; L-alanylglycine; L-alanyl-L-histidine; L-alanyl-L-leucine; L-alanyl-L-threonine; 7-Amino Nitrozepam; L-arginine; L-asparagine; L-aspartate; Biotin; Butyrate; benzoate; Benzamide; calcium(2+); Cadmium; L-cysteinylglycine; Chloramphenicol; Cholate; Chloride; Carbon dioxide; Co2+; Cu2+; L-cysteine; Clonazepam; deoxycholic acid; laurate; glycochenodeoxycholate; Fe2+; Fe3+; Folate; Fumarate; D-Galactose; glycocholate; D-glucose; D-gluconate; L-glutamine; L-glutamate; Glycine; Glycyl-L-asparagine; Glycyl-L-aspartate; glycine betaine; Gly-Cys; Glycyl-L-glutamine; Glycyl-L-glutamate; Glycylleucine; Glycyl-L-methionine; Glycylphenylalanine; Glycylproline; Glycyl-L-tyrosine; proton; Water; Hydrogen sulfide; Hg2+; L-histidine; Hypoxanthine; L-isoleucine; potassium; L-lactate; L-leucine; L-malate; D-Methionine; L-methionine; L-methionyl-L-alanine; L-methionine-R-sulfoxide; L-Methionine Sulfoxide; magnesium; Mn2+; Menaquinone 8; Sodium; Nicotinamide; Nitrosochloramphenicol; Ammonium; nickel; Nitrite; Nitrazepam, Benzalin, Neozepam; O2; Lead; L-phenylalanine; Protoheme; hydrogenphosphate; Pimelate; (R)-Pantothenate; Diphosphate; L-proline; Putrescine; Pyridoxine; Pyruvate; Riboflavin; L-serine; sulfate; Spermidine; Succinate; Taurine; taurocholate; taurochenodeoxycholate; Taurodeoxycholic acid; Thiamin; Thymidine; tetradecanoate (n-C14:0); Urea; L-valine; Zinc.

Subsystem: Exchange/demand reaction